Metabolic pathways - Subtercola endophyticus (part 6 of 7)
KEGG pathway suba01100
Organism: Subtercola endophyticus (Prokaryotes > Bacteria > Actinomycetota > Subtercola)
Genes are placed on KEGG's reference pathway by orthology. The organism may not use every step.

Further reactions
- Maltose <=> alpha,alpha-Trehalose (R01557, EC 5.4.99.16). Catalysed by maltose alpha-D-glucosyltransferase / alpha-amylase: treS.
- S-Adenosyl-L-homocysteine <=> S-Inosyl-L-homocysteine. S-Adenosyl-L-homocysteine + H2O <=> S-Inosyl-L-homocysteine + Ammonia (R00193, EC 3.5.4.28). Catalysed by 5-methylthioadenosine/S-adenosylhomocysteine deaminase: LQ955_14435, LQ955_15235.
- Tetrahydrobiopterin <=> 7,8-Dihydrobiopterin. Tetrahydrobiopterin + NADP+ <=> 7,8-Dihydrobiopterin + NADPH + H+ (R11765, EC 1.5.1.3). Catalysed by dihydrofolate reductase: LQ955_00150.
- Naringenin 7-O-beta-D-glucoside <=> Naringin. Naringin + H2O <=> Naringenin 7-O-beta-D-glucoside + beta-L-Rhamnose (R13064, EC 3.2.1.40). Catalysed by alpha-L-rhamnosidase: LQ955_07795, LQ955_16410, LQ955_16440.
- Naringenin <=> Naringenin 7-O-beta-D-glucoside. Naringenin 7-O-beta-D-glucoside + H2O <=> Naringenin + beta-D-Glucose (R13081, EC 3.2.1.21). Catalysed by beta-glucosidase: LQ955_07780; beta-glucosidase: LQ955_00190, LQ955_03405, LQ955_11610.
- Tyramine <=> 4-Hydroxyphenylacetaldehyde. Tyramine + H2O + Oxygen <=> 4-Hydroxyphenylacetaldehyde + Ammonia + Hydrogen peroxide (R02382, EC 1.4.3.21). Catalysed by primary-amine oxidase: LQ955_16635.
- 1,3-Diaminopropane <=> 3-Aminopropanal. 1,3-Diaminopropane + Oxygen + H2O <=> 3-Aminopropanal + Ammonia + Hydrogen peroxide (R03139, EC 1.4.3.21). Catalysed by primary-amine oxidase: LQ955_16635.
- (S)-4-Hydroxymandelonitrile <=> Dhurrin. Dhurrin + H2O <=> (S)-4-Hydroxymandelonitrile + beta-D-Glucose (R10035, EC 3.2.1.21). Catalysed by beta-glucosidase: LQ955_07780; beta-glucosidase: LQ955_00190, LQ955_03405, LQ955_11610.
- Galactosylceramide <=> Sulfatide. Sulfatide + H2O <=> Galactosylceramide + Sulfate (R04856, EC 3.1.6.1). Catalysed by arylsulfatase: LQ955_01800.
- Reduced FMN <=> FMN. Reduced FMN + NADP+ <=> FMN + NADPH + H+ (R05706, EC 1.5.1.38). Catalysed by FMN reductase: LQ955_00005, LQ955_07325.
- S-(Hydroxymethyl)glutathione <=> S-Formylglutathione. S-(Hydroxymethyl)glutathione + NAD+ <=> S-Formylglutathione + NADH + H+ (R06983, EC 1.1.1.284). Catalysed by S-(hydroxymethyl)glutathione dehydrogenase / alcohol dehydrogenase: LQ955_14205.
- Methyl acetate <=> Acetate. Methyl acetate + H2O <=> Acetate + Methanol (R10705, EC 3.1.1.114). Catalysed by methyl acetate hydrolase: LQ955_08845.
- Dopamine <=> 3,4-Dihydroxyphenylacetaldehyde. Dopamine + H2O + Oxygen <=> 3,4-Dihydroxyphenylacetaldehyde + Ammonia + Hydrogen peroxide (R04300, EC 1.4.3.21). Catalysed by primary-amine oxidase: LQ955_16635.
- Propanoate <=> Propanoyl-CoA. ATP + Propanoate + CoA <=> AMP + Diphosphate + Propanoyl-CoA (R00925, EC 6.2.1.1). Catalysed by acetyl-CoA synthetase: acs, LQ955_14100, LQ955_17680.
- Propanoate <=> Propanoyl phosphate. ATP + Propanoate <=> ADP + Propanoyl phosphate (R01353, EC 2.7.2.1). Catalysed by acetate kinase: LQ955_12775.
- D-Tagatose 6-phosphate <=> D-Tagatose 1,6-bisphosphate. D-Tagatose 6-phosphate + ATP <=> D-Tagatose 1,6-bisphosphate + ADP (R03236, EC 2.7.1.11). Catalysed by ATP-dependent phosphofructokinase / diphosphate-dependent phosphofructokinase: LQ955_06150.
- myo-Inositol 4-phosphate <=> myo-Inositol. myo-Inositol 4-phosphate + H2O <=> myo-Inositol + Orthophosphate (R01186, EC 3.1.3.25). Catalysed by myo-inositol-1(or 4)-monophosphatase: LQ955_13370.
- Glycerone <=> Glycerone phosphate. Phosphoenolpyruvate + Glycerone <=> Pyruvate + Glycerone phosphate (R01012, EC 2.7.1.121). Catalysed by phosphoenolpyruvate---glycerone phosphotransferase subunit DhaK: dhaK (LQ955_06810), dhaK (LQ955_07240); phosphoenolpyruvate---glycerone phosphotransferase subunit DhaL: dhaL (LQ955_06805), dhaL (LQ955_07235); phosphoenolpyruvate---glycerone phosphotransferase subunit DhaM: dhaM (LQ955_06800).
- Agmatine <=> N-Carbamoylputrescine. Agmatine + H2O <=> N-Carbamoylputrescine + Ammonia (R01416, EC 3.5.3.12). Catalysed by agmatine deiminase: LQ955_10830.
- Putrescine <=> 4-Aminobutyraldehyde. Putrescine + Oxygen + H2O <=> 4-Aminobutyraldehyde + Ammonia + Hydrogen peroxide (R01151, EC 1.4.3.10). Catalysed by putrescine oxidase: LQ955_17685.
- 4-Aminobutyraldehyde <=> 4-Aminobutanoate. 4-Aminobutyraldehyde + NADP+ + H2O <=> 4-Aminobutanoate + NADPH + H+ (R01986, EC 1.2.1.3). Catalysed by aldehyde dehydrogenase (NAD+): LQ955_04825, LQ955_04965, LQ955_13970, LQ955_13975, LQ955_17050, LQ955_17470.
- 4-Aminobutyraldehyde <=> 4-Aminobutanoate. 4-Aminobutyraldehyde + NAD+ + H2O <=> 4-Aminobutanoate + NADH + H+ (R02549, EC 1.2.1.3). Catalysed by aldehyde dehydrogenase (NAD+): LQ955_04825, LQ955_04965, LQ955_13970, LQ955_13975, LQ955_17050, LQ955_17470.
- N-Methylputrescine <=> 1-Methylpyrrolinium. N-Methylputrescine + Oxygen + H+ <=> 1-Methylpyrrolinium + Hydrogen peroxide + Ammonia (R04027, EC 1.4.3.21). Catalysed by primary-amine oxidase: LQ955_16635.
- Putrescine <=> N-Acetylputrescine. Acetyl-CoA + Putrescine <=> CoA + N-Acetylputrescine (R01154, EC 2.3.1.57). Catalysed by diamine N-acetyltransferase: LQ955_00970.
- 3,4-Dihydroxymandelaldehyde <=> 3,4-Dihydroxyphenylethyleneglycol. 3,4-Dihydroxyphenylethyleneglycol + NAD+ <=> 3,4-Dihydroxymandelaldehyde + NADH + H+ (R04880, EC 1.1.1.1). Catalysed by S-(hydroxymethyl)glutathione dehydrogenase / alcohol dehydrogenase: LQ955_14205; alcohol dehydrogenase, propanol-preferring: LQ955_05360, LQ955_07835.
- Creatinine <=> Creatine. Creatinine + H2O <=> Creatine (R01884, EC 3.5.2.10). Catalysed by creatinine amidohydrolase: LQ955_09970.
- Creatinine <=> N-Methylhydantoin. Creatinine + H2O <=> N-Methylhydantoin + Ammonia (R02922, EC 3.5.4.21). Catalysed by cytosine/creatinine deaminase: LQ955_09945.
- N-Methylhydantoin <=> N-Carbamoylsarcosine. ATP + N-Methylhydantoin + 2 H2O <=> ADP + Orthophosphate + N-Carbamoylsarcosine (R03187, EC 3.5.2.14). Catalysed by N-methylhydantoinase A: LQ955_16655.
- L-Glutamate 5-semialdehyde <=> L-Glutamate. L-Glutamate 5-semialdehyde + NAD+ + H2O <=> L-Glutamate + NADH + H+ (R00245, EC 1.2.1.88). Catalysed by RHH-type transcriptional regulator, proline utilization regulon repressor / proline dehydrogenase / delta 1-pyrroline-5-carboxylate dehydrogenase: LQ955_14645.
- D-Galactose <=> D-Tagatose (R13545, EC 5.3.1.4). Catalysed by L-arabinose isomerase: LQ955_16435, araA.
- Arabinan <=> L-Arabinose. Arabinan + H2O <=> Arabinan + L-Arabinose (R01762, EC 3.2.1.55). Catalysed by alpha-L-arabinofuranosidase: LQ955_03890.
- sn-Glycerol 3-phosphate <=> Glycerol. sn-Glycerol 3-phosphate + H2O <=> Glycerol + Orthophosphate (R00841, EC 3.1.3.21). Catalysed by glycerol-1-phosphatase: LQ955_08160.
- sn-Glycerol 3-phosphate <=> Glycerone phosphate. sn-Glycerol 3-phosphate + NAD+ <=> Glycerone phosphate + NADH + H+ (R00842, EC 1.1.1.94). Catalysed by glycerol-3-phosphate dehydrogenase (NAD(P)+): LQ955_10230.
- sn-Glycerol 3-phosphate <=> Glycerone phosphate. sn-Glycerol 3-phosphate + NADP+ <=> Glycerone phosphate + NADPH + H+ (R00844, EC 1.1.1.94). Catalysed by glycerol-3-phosphate dehydrogenase (NAD(P)+): LQ955_10230.
- sn-Glycerol 3-phosphate <=> Glycerol. ATP + Glycerol <=> ADP + sn-Glycerol 3-phosphate (R00847, EC 2.7.1.30). Catalysed by glycerol kinase: glpK (LQ955_18525).
- sn-Glycerol 3-phosphate <=> Glycerone phosphate. sn-Glycerol 3-phosphate + FAD <=> Glycerone phosphate + FADH2 (R00848, EC 1.1.5.3). Catalysed by glycerol-3-phosphate dehydrogenase: LQ955_18535.
- Acylglycerone phosphate <=> O-Alkylglycerone phosphate. Acylglycerone phosphate + Long-chain alcohol <=> O-Alkylglycerone phosphate + Long-chain acid anion (R04311, EC 2.5.1.26). Catalysed by alkyldihydroxyacetonephosphate synthase: LQ955_13665.
- N-Acetyl-D-glucosamine 6-phosphate <=> D-Glucosamine 6-phosphate. N-Acetyl-D-glucosamine 6-phosphate + H2O <=> D-Glucosamine 6-phosphate + Acetate (R02059, EC 3.5.1.25). Catalysed by N-acetylglucosamine-6-phosphate deacetylase: nagA (LQ955_00980).
- 3-(Methylthio)propanoate <=> 1,2-Dihydroxy-5-(methylthio)pent-1-en-3-one. 1,2-Dihydroxy-5-(methylthio)pent-1-en-3-one + Oxygen <=> 3-(Methylthio)propanoate + Formate + CO (R07363, EC 1.13.11.53). Catalysed by 1,2-dihydroxy-3-keto-5-methylthiopentene dioxygenase: LQ955_00695.
- CDP-diacylglycerol <=> Phosphatidylglycerophosphate. CDP-diacylglycerol + sn-Glycerol 3-phosphate <=> CMP + Phosphatidylglycerophosphate (R01801, EC 2.7.8.5). Catalysed by CDP-diacylglycerol---glycerol-3-phosphate 3-phosphatidyltransferase: pgsA (LQ955_08355).
- Cardiolipin <=> Phosphatidylglycerol. 2 Phosphatidylglycerol <=> Cardiolipin + Glycerol (R07390, EC 2.7.8.-). Catalysed by cardiolipin synthase A/B: cls (LQ955_06725), cls (LQ955_06740), cls (LQ955_19230).
- D-Glucose 6-phosphate <=> D-Glucose. ATP + D-Glucose <=> ADP + D-Glucose 6-phosphate (R00299, EC 2.7.1.2). Catalysed by glucokinase: LQ955_07035, LQ955_17085.
- D-Glucose 6-phosphate <=> D-Fructose 6-phosphate (R00771, EC 5.3.1.9). Catalysed by glucose-6-phosphate isomerase: LQ955_06235, pgi.
- D-Glucose 6-phosphate <=> 1D-myo-Inositol 3-phosphate (R07324, EC 5.5.1.4). Catalysed by myo-inositol-1-phosphate synthase: LQ955_15945.
- Glutathione <=> Cys-Gly. Glutathione + H2O <=> Cys-Gly + L-Glutamate (R00494, EC 3.4.19.13). Catalysed by gamma-glutamyltranspeptidase / glutathione hydrolase: LQ955_17020.
- Cys-Gly <=> Glycine + L-Cysteine. Cys-Gly + H2O <=> L-Cysteine + Glycine (R00899, EC 3.4.11.1, 3.4.11.2). Catalysed by leucyl aminopeptidase: LQ955_05500; aminopeptidase N: pepN (LQ955_09195).
- Glutathione <=> (5-L-Glutamyl)-L-amino acid. Glutathione + L-Amino acid <=> Cys-Gly + (5-L-Glutamyl)-L-amino acid (R01262, EC 2.3.2.2). Catalysed by gamma-glutamyltranspeptidase / glutathione hydrolase: LQ955_17020.
- R-S-Glutathione <=> R-S-Cysteinylglycine. R-S-Glutathione + H2O <=> R-S-Cysteinylglycine + L-Glutamate (R03916, EC 2.3.2.2). Catalysed by gamma-glutamyltranspeptidase / glutathione hydrolase: LQ955_17020.
- R-S-Cysteinylglycine <=> S-Substituted L-cysteine. R-S-Cysteinylglycine + H2O <=> S-Substituted L-cysteine + Glycine (R04951, EC 3.4.11.1, 3.4.11.2). Catalysed by leucyl aminopeptidase: LQ955_05500; aminopeptidase N: pepN.
- Glutathione disulfide <=> Glutathione. Hydrogen peroxide + 2 Glutathione <=> Glutathione disulfide + 2 H2O (R00274, EC 1.11.1.9). Catalysed by glutathione peroxidase: LQ955_00165, LQ955_01015.
- L-Fucose <=> L-Fucono-1,5-lactone. L-Fucose + NAD+ <=> L-Fucono-1,5-lactone + NADH + H+ (R08926, EC 1.1.1.122). Catalysed by D-threo-aldose 1-dehydrogenase: LQ955_17285.
- L-Fucono-1,5-lactone <=> L-Fuconate. L-Fucono-1,5-lactone + H2O <=> L-Fuconate (R10689, EC 3.1.1.120). Catalysed by L-fucono-1,5-lactonase: LQ955_17275.
- Peptide <=> L-Proline. Peptide + H2O <=> L-Proline + Peptide (R00135, EC 3.4.11.5). Catalysed by proline iminopeptidase: pip (LQ955_18635).
- 4-Hydroxy-2-oxoglutarate <=> Glyoxylate. 4-Hydroxy-2-oxoglutarate <=> Pyruvate + Glyoxylate (R00470, EC 4.1.3.42). Catalysed by 2-dehydro-3-deoxyphosphogluconate aldolase / (4S)-4-hydroxy-2-oxoglutarate aldolase: LQ955_08905.
- L-Asparagine <=> L-Aspartate. ATP + L-Aspartate + L-Glutamine + H2O <=> AMP + Diphosphate + L-Asparagine + L-Glutamate (R00578, EC 6.3.5.4). Catalysed by asparagine synthase (glutamine-hydrolysing): LQ955_08740.
- ITP <=> IMP. ITP + H2O <=> IMP + Diphosphate (R00720, EC 3.6.1.66). Catalysed by XTP/dITP diphosphohydrolase: LQ955_04050.
- ITP <=> IDP. ATP + IDP <=> ADP + ITP (R00722, EC 2.7.4.6). Catalysed by nucleoside-diphosphate kinase: ndk.
- Ethanol <=> Acetaldehyde. Ethanol + NADP+ <=> Acetaldehyde + NADPH + H+ (R00746, EC 1.1.1.2). Catalysed by alcohol dehydrogenase (NADP+): LQ955_13655.
- Ethanol <=> Acetaldehyde. Ethanol + NAD+ <=> Acetaldehyde + NADH + H+ (R00754, EC 1.1.1.1). Catalysed by S-(hydroxymethyl)glutathione dehydrogenase / alcohol dehydrogenase: LQ955_14205; alcohol dehydrogenase, propanol-preferring: LQ955_05360, LQ955_07835.
- Dolichyl phosphate D-mannose <=> GDP-mannose + Dolichyl phosphate. GDP-mannose + Dolichyl phosphate <=> GDP + Dolichyl phosphate D-mannose (R01009, EC 2.4.1.83). Catalysed by dolichol-phosphate mannosyltransferase: LQ955_12160.
- D-Ribose <=> D-Ribose 5-phosphate. ATP + D-Ribose <=> ADP + D-Ribose 5-phosphate (R01051, EC 2.7.1.15). Catalysed by ribokinase: LQ955_16300.
- O-Acetyl-L-homoserine <=> L-Homocysteine. O-Acetyl-L-homoserine + Hydrogen sulfide <=> L-Homocysteine + Acetate (R01287, EC 2.5.1.49). Catalysed by O-acetylhomoserine (thiol)-lyase: LQ955_02840, LQ955_04350, LQ955_14915, LQ955_19575.
- 5-Methylcytosine <=> Thymine. 5-Methylcytosine + H2O <=> Thymine + Ammonia (R01411, EC 3.5.4.1). Catalysed by cytosine/creatinine deaminase: LQ955_09945.
- 1,4-beta-D-Xylan <=> D-Xylose. D-Xylose + 1,4-beta-D-Xylan <=> 1,4-beta-D-Xylan + H2O (R01433, EC 3.2.1.37). Catalysed by xylan 1,4-beta-xylosidase: LQ955_07785.
- D-Xylose <=> D-Xylulose (R01432, EC 5.3.1.5). Catalysed by xylose isomerase: xylA, LQ955_16320.
- D-Xylose <=> Xylitol. Xylitol + Oxygen <=> D-Xylose + Hydrogen peroxide (R07152, EC 1.1.3.41). Catalysed by alditol oxidase: LQ955_13460.
- Deoxycytidine <=> dCMP. dCMP + H2O <=> Deoxycytidine + Orthophosphate (R01664, EC 3.1.3.5). Catalysed by 5'-nucleotidase: LQ955_18040.
- Pyridoxal <=> Pyridoxine. Pyridoxine + NADP+ <=> Pyridoxal + NADPH + H+ (R01708, EC 1.1.1.65). Catalysed by pyridoxine 4-dehydrogenase: LQ955_09380, LQ955_09405, LQ955_16250.
- Pyridoxal <=> Pyridoxamine. Pyridoxamine + H2O + Oxygen <=> Pyridoxal + Ammonia + Hydrogen peroxide (R01710, EC 1.4.3.5). Catalysed by pyridoxamine 5'-phosphate oxidase: pdxH.
- Pyridoxal <=> Pyridoxine. Pyridoxine + Oxygen <=> Pyridoxal + Hydrogen peroxide (R01711, EC 1.4.3.5). Catalysed by pyridoxamine 5'-phosphate oxidase: pdxH.
- O-Acetyl-L-homoserine <=> L-Homoserine. Acetyl-CoA + L-Homoserine <=> CoA + O-Acetyl-L-homoserine (R01776, EC 2.3.1.31). Catalysed by homoserine O-acetyltransferase/O-succinyltransferase: LQ955_04345.
- O-Acetyl-L-homoserine <=> L-Homocysteine. O-Acetyl-L-homoserine + Thiosulfate + Thioredoxin + H+ <=> L-Homocysteine + Sulfite + Thioredoxin disulfide + Acetate (R02026). Catalysed by cystathionine gamma-synthase: LQ955_13010; O-acetylhomoserine (thiol)-lyase: LQ955_02840, LQ955_04350, LQ955_14915, LQ955_19575.
- Imidazole-4-acetaldehyde <=> Imidazole-4-acetate. Imidazole-4-acetaldehyde + NAD+ + H2O <=> Imidazole-4-acetate + NADH + H+ (R04065, EC 1.2.1.3). Catalysed by aldehyde dehydrogenase (NAD+): LQ955_04825, LQ955_04965, LQ955_13970, LQ955_13975, LQ955_17050, LQ955_17470.
- Mannitol <=> D-Mannitol 1-phosphate. D-Mannitol 1-phosphate + H2O <=> Mannitol + Orthophosphate (R02167, EC 3.1.3.22). Catalysed by mannitol-1-/sugar-/sorbitol-6-phosphatase: LQ955_14615.
- D-Mannitol 1-phosphate <=> D-Fructose 6-phosphate. D-Mannitol 1-phosphate + NAD+ <=> D-Fructose 6-phosphate + NADH + H+ (R00758, EC 1.1.1.17). Catalysed by mannitol-1-phosphate 5-dehydrogenase: LQ955_00620.
- Nicotinamide-beta-riboside <=> Nicotinamide. Nicotinamide-beta-riboside + Orthophosphate <=> Nicotinamide + alpha-D-Ribose 1-phosphate (R02294, EC 2.4.2.1). Catalysed by purine-nucleoside phosphorylase: LQ955_12035; purine-nucleoside phosphorylase: deoD.
- Nicotinamide-beta-riboside <=> Nicotinamide D-ribonucleotide. Nicotinamide D-ribonucleotide + H2O <=> Nicotinamide-beta-riboside + Orthophosphate (R02323, EC 3.1.3.5). Catalysed by 5'-nucleotidase: LQ955_18040.
- Nicotinamide D-ribonucleotide <=> NAD+. NAD+ + H2O <=> AMP + Nicotinamide D-ribonucleotide (R00103, EC 3.6.1.22). Catalysed by NAD+ diphosphatase: nudC.
- Nicotinamide D-ribonucleotide <=> NAD+. ATP + Nicotinamide D-ribonucleotide <=> Diphosphate + NAD+ (R00137, EC 2.7.7.18). Catalysed by nicotinate-nucleotide adenylyltransferase: nadD.
- Nicotinamide D-ribonucleotide <=> Nicotinate D-ribonucleotide. Nicotinamide D-ribonucleotide + H2O <=> Nicotinate D-ribonucleotide + Ammonia (R02322, EC 3.5.1.42). Catalysed by nicotinamide-nucleotide amidase: LQ955_08350.
- L-Rhamnose <=> L-Rhamnulose (R02437, EC 5.3.1.14). Catalysed by L-rhamnose isomerase / sugar isomerase: rhaI (LQ955_16430).
- L-Rhamnulose <=> L-Rhamnulose 1-phosphate. ATP + L-Rhamnulose <=> ADP + L-Rhamnulose 1-phosphate (R03014, EC 2.7.1.5). Catalysed by rhamnulokinase: LQ955_16415.
- Deoxycytidine <=> Deoxyuridine. Deoxycytidine + H2O <=> Deoxyuridine + Ammonia (R02485, EC 3.5.4.5). Catalysed by cytidine deaminase: LQ955_12075.
- Deoxyuridine <=> dUMP. ATP + Deoxyuridine <=> ADP + dUMP (R02099, EC 2.7.1.21). Catalysed by thymidine kinase: LQ955_12315.
- Deoxyuridine <=> dUMP. dUMP + H2O <=> Deoxyuridine + Orthophosphate (R02102, EC 3.1.3.5). Catalysed by 5'-nucleotidase: LQ955_18040.
- Deoxyuridine <=> Uracil. Deoxyuridine + Orthophosphate <=> Uracil + 2-Deoxy-D-ribose 1-phosphate (R02484, EC 2.4.2.3, 2.4.2.4, 2.4.2.1). Catalysed by uridine phosphorylase: LQ955_14475; thymidine phosphorylase: LQ955_12070; purine-nucleoside phosphorylase: LQ955_12035; purine-nucleoside phosphorylase: deoD.
- Mannitol <=> D-Mannitol 1-phosphate. Protein N(pi)-phospho-L-histidine + Mannitol <=> Protein histidine + D-Mannitol 1-phosphate (R02704, EC 2.7.1.197). Catalysed by mannitol PTS system EIIA component: LQ955_00615; mannitol PTS system EIICBA or EIICB component: LQ955_00610.
- beta-D-Fructose 6-phosphate <=> alpha-D-Glucose 6-phosphate. alpha-D-Glucose 6-phosphate <=> beta-D-Fructose 6-phosphate (R02740, EC 5.3.1.9). Catalysed by glucose-6-phosphate isomerase: LQ955_06235, pgi.
- 2-Deoxy-D-ribose 5-phosphate <=> D-Glyceraldehyde 3-phosphate. 2-Deoxy-D-ribose 5-phosphate <=> D-Glyceraldehyde 3-phosphate + Acetaldehyde (R01066, EC 4.1.2.4). Catalysed by deoxyribose-phosphate aldolase: deoC (LQ955_04820).
- 2-Deoxy-D-ribose 5-phosphate <=> Deoxyribose. 2-Deoxy-D-ribose 5-phosphate + ADP <=> Deoxyribose + ATP (R02750, EC 2.7.1.15). Catalysed by ribokinase: LQ955_16300.
- 3-Oxoacyl-[acyl-carrier protein] <=> (3R)-3-Hydroxyacyl-[acyl-carrier protein]. (3R)-3-Hydroxyacyl-[acyl-carrier protein] + NADP+ <=> 3-Oxoacyl-[acyl-carrier protein] + NADPH + H+ (R02767, EC 1.1.1.100). Catalysed by 3-oxoacyl-[acyl-carrier protein] reductase: fabG, LQ955_09330, LQ955_14120, LQ955_17935.
- UDP-N-acetylmuramoyl-L-alanine <=> UDP-N-acetylmuramoyl-L-alanyl-D-glutamate. ATP + UDP-N-acetylmuramoyl-L-alanine + D-Glutamate <=> ADP + Orthophosphate + UDP-N-acetylmuramoyl-L-alanyl-D-glutamate (R02783, EC 6.3.2.9). Catalysed by UDP-N-acetylmuramoylalanine--D-glutamate ligase: murD (LQ955_06965).
- UDP-N-acetylmuramoyl-L-alanyl-gamma-D-glutamyl-L-lysine <=> UDPMurNAc(oyl-L-Ala-D-gamma-Glu-L-Lys-D-Ala-D-Ala). ATP + UDP-N-acetylmuramoyl-L-alanyl-gamma-D-glutamyl-L-lysine + D-Alanyl-D-alanine <=> ADP + Orthophosphate + UDPMurNAc(oyl-L-Ala-D-gamma-Glu-L-Lys-D-Ala-D-Ala) (R04573, EC 6.3.2.10). Catalysed by UDP-N-acetylmuramoyl-tripeptide--D-alanyl-D-alanine ligase: LQ955_06975.
- UDPMurNAc(oyl-L-Ala-D-gamma-Glu-L-Lys-D-Ala-D-Ala) <=> MurAc(oyl-L-Ala-D-gamma-Glu-L-Lys-D-Ala-D-Ala)-diphospho-undecaprenol. UDPMurNAc(oyl-L-Ala-D-gamma-Glu-L-Lys-D-Ala-D-Ala) + di-trans,poly-cis-Undecaprenyl phosphate <=> UMP + MurAc(oyl-L-Ala-D-gamma-Glu-L-Lys-D-Ala-D-Ala)-diphospho-undecaprenol (R05629, EC 2.7.8.13). Catalysed by phospho-N-acetylmuramoyl-pentapeptide-transferase: mraY.
- MurAc(oyl-L-Ala-D-gamma-Glu-L-Lys-D-Ala-D-Ala)-diphospho-undecaprenol <=> Undecaprenyl-diphospho-N-acetylmuramoyl-(N-acetylglucosamine)-L-alanyl-gamma-D-glutamyl-L-lysyl-D-alanyl-D-alanine. MurAc(oyl-L-Ala-D-gamma-Glu-L-Lys-D-Ala-D-Ala)-diphospho-undecaprenol + UDP-N-acetyl-alpha-D-glucosamine <=> Undecaprenyl-diphospho-N-acetylmuramoyl-(N-acetylglucosamine)-L-alanyl-gamma-D-glutamyl-L-lysyl-D-alanyl-D-alanine + UDP (R05662, EC 2.4.1.227). Catalysed by UDP-N-acetylglucosamine--N-acetylmuramyl-(pentapeptide) pyrophosphoryl-undecaprenol N-acetylglucosamine transferase: LQ955_06955.
- Undecaprenyl-diphospho-N-acetylmuramoyl-(N-acetylglucosamine)-L-alanyl-gamma-D-glutamyl-L-lysyl-D-alanyl-D-alanine <=> Undecaprenyl-diphospho-N-acetylmuramoyl-(N-acetylglucosamine)-L-alanyl-D-isoglutaminyl-L-lysyl-D-alanyl-D-alanine. ATP + Undecaprenyl-diphospho-N-acetylmuramoyl-(N-acetylglucosamine)-L-alanyl-gamma-D-glutamyl-L-lysyl-D-alanyl-D-alanine + Ammonia <=> ADP + Orthophosphate + Undecaprenyl-diphospho-N-acetylmuramoyl-(N-acetylglucosamine)-L-alanyl-D-isoglutaminyl-L-lysyl-D-alanyl-D-alanine (R05030, EC 6.3.5.13). Catalysed by lipid II isoglutaminyl synthase (glutamine-hydrolysing): LQ955_05520.
- XTP <=> Xanthosine 5'-phosphate. XTP + H2O <=> Xanthosine 5'-phosphate + Diphosphate (R02720, EC 3.6.1.66). Catalysed by XTP/dITP diphosphohydrolase: LQ955_04050.
- Pantetheine <=> Pantetheine 4'-phosphate. ATP + Pantetheine <=> ADP + Pantetheine 4'-phosphate (R02971, EC 2.7.1.33). Catalysed by type I pantothenate kinase: coaA.
- O-Acetyl-L-homoserine <=> L-Cystathionine. O-Acetyl-L-homoserine + L-Cysteine <=> L-Cystathionine + Acetate (R03217, EC 2.5.1.48). Catalysed by cystathionine gamma-synthase: LQ955_13010.
- 4-Trimethylammoniobutanal <=> 4-Trimethylammoniobutanoate. 4-Trimethylammoniobutanal + NAD+ + H2O <=> 4-Trimethylammoniobutanoate + NADH + H+ (R03283, EC 1.2.1.3). Catalysed by aldehyde dehydrogenase (NAD+): LQ955_04825, LQ955_04965, LQ955_13970, LQ955_13975, LQ955_17050, LQ955_17470.
- 2-Carboxy-2,5-dihydro-5-oxofuran-2-acetate <=> 3-Carboxy-cis,cis-muconate (R03307, EC 5.5.1.2). Catalysed by 3-carboxy-cis,cis-muconate cycloisomerase: LQ955_16865.
- 3-Carboxy-cis,cis-muconate <=> 3,4-Dihydroxybenzoate. 3,4-Dihydroxybenzoate + Oxygen <=> 3-Carboxy-cis,cis-muconate (R01631, EC 1.13.11.3). Catalysed by protocatechuate 3,4-dioxygenase, alpha subunit: pcaG (LQ955_16860); protocatechuate 3,4-dioxygenase, beta subunit: pcaH (LQ955_16855).
- 2-Carboxy-2,5-dihydro-5-oxofuran-2-acetate <=> 2-Oxo-2,3-dihydrofuran-5-acetate. 2-Carboxy-2,5-dihydro-5-oxofuran-2-acetate <=> 2-Oxo-2,3-dihydrofuran-5-acetate + CO2 (R03470, EC 4.1.1.44). Catalysed by 4-carboxymuconolactone decarboxylase: pcaC (LQ955_16875).
- Carbamate <=> Carbamoyl phosphate. ATP + Carbamate <=> ADP + Carbamoyl phosphate (R01395, EC 6.3.5.5). Catalysed by carbamoyl-phosphate synthase large subunit: carB; carbamoyl-phosphate synthase small subunit: carA.
- D-Allose 6-phosphate <=> D-Allulose 6-phosphate (R09030, EC 5.3.1.6). Catalysed by ribose 5-phosphate isomerase B: LQ955_09185, LQ955_17580.
- L-Selenocysteine <=> L-Alanine + Hydrogen selenide. L-Selenocysteine + Reduced acceptor <=> Hydrogen selenide + L-Alanine + Acceptor (R03599, EC 4.4.1.16). Catalysed by cysteine desulfurase / selenocysteine lyase: LQ955_17980.
- 2-Dehydro-3-deoxy-L-fuconate <=> L-Fuconate. L-Fuconate <=> 2-Dehydro-3-deoxy-L-fuconate + H2O (R03688, EC 4.2.1.68). Catalysed by L-fuconate dehydratase: LQ955_17280.
- Aminoacetone <=> Methylglyoxal. Aminoacetone + H2O + Oxygen <=> Methylglyoxal + Ammonia + Hydrogen peroxide (R02529, EC 1.4.3.21). Catalysed by primary-amine oxidase: LQ955_16635.
- Phylloquinone <=> Phylloquinol. Phylloquinone + NADH + H+ <=> Phylloquinol + NAD+ (R03816, EC 1.6.5.2). Catalysed by NAD(P)H dehydrogenase (quinone): LQ955_04955, LQ955_07480, LQ955_16265.
- Glutaminyl-tRNA <=> L-Glutamyl-tRNA(Gln). Glutaminyl-tRNA + L-Glutamate + Orthophosphate + ADP <=> L-Glutamyl-tRNA(Gln) + L-Glutamine + ATP + H2O (R03905, EC 6.3.5.7). Catalysed by aspartyl-tRNA(Asn)/glutamyl-tRNA(Gln) amidotransferase subunit A: gatA (LQ955_09595); aspartyl-tRNA(Asn)/glutamyl-tRNA(Gln) amidotransferase subunit B: gatB (LQ955_09590); aspartyl-tRNA(Asn)/glutamyl-tRNA(Gln) amidotransferase subunit C: gatC (LQ955_09600).
- 3-Hydroxyisovaleryl-CoA <=> 3-Methylcrotonyl-CoA. 3-Hydroxyisovaleryl-CoA <=> 3-Methylcrotonyl-CoA + H2O (R04137, EC 4.2.1.17). Catalysed by enoyl-CoA hydratase: LQ955_14030.
- (2S,3S)-3-Hydroxy-2-methylbutanoyl-CoA <=> 2-Methylbut-2-enoyl-CoA. (2S,3S)-3-Hydroxy-2-methylbutanoyl-CoA <=> 2-Methylbut-2-enoyl-CoA + H2O (R04204, EC 4.2.1.17). Catalysed by enoyl-CoA hydratase: LQ955_14030.
- 2-Methylbut-2-enoyl-CoA <=> (S)-2-Methylbutanoyl-CoA. (S)-2-Methylbutanoyl-CoA + Acceptor <=> 2-Methylbut-2-enoyl-CoA + Reduced acceptor (R03172, EC 1.3.8.7). Catalysed by acyl-CoA dehydrogenase: LQ955_14115.
- Phenylpropanoate <=> cis-3-(Carboxy-ethyl)-3,5-cyclo-hexadiene-1,2-diol. Phenylpropanoate + Oxygen + NADH + H+ <=> cis-3-(Carboxy-ethyl)-3,5-cyclo-hexadiene-1,2-diol + NAD+ (R06782, EC 1.14.12.19). Catalysed by 3-phenylpropionate/trans-cinnamate dioxygenase ferredoxin reductase component: LQ955_00105; 3-phenylpropionate/trans-cinnamate dioxygenase ferredoxin component: LQ955_06275.
- 5-Hydroxyindoleacetaldehyde <=> 5-Hydroxyindoleacetate. 5-Hydroxyindoleacetaldehyde + NAD+ + H2O <=> 5-Hydroxyindoleacetate + H+ + NADH (R04903, EC 1.2.1.3). Catalysed by aldehyde dehydrogenase (NAD+): LQ955_04825, LQ955_04965, LQ955_13970, LQ955_13975, LQ955_17050, LQ955_17470.
- L-Selenocysteine <=> L-Selenocystathionine. O-Phosphorylhomoserine + L-Selenocysteine <=> L-Selenocystathionine + Orthophosphate (R04944, EC 2.5.1.48). Catalysed by cystathionine gamma-synthase: LQ955_13010.
- L-Selenocystathionine <=> Selenohomocysteine. L-Selenocystathionine + H2O <=> Selenohomocysteine + Ammonia + Pyruvate (R04941, EC 4.4.1.13). Catalysed by cysteine-S-conjugate beta-lyase: LQ955_00210.
- Selenohomocysteine <=> L-Selenomethionine. Selenohomocysteine + 5-Methyltetrahydropteroyltri-L-glutamate <=> L-Selenomethionine + Tetrahydropteroyltri-L-glutamate (R09365, EC 2.1.1.14). Catalysed by 5-methyltetrahydropteroyltriglutamate--homocysteine methyltransferase: LQ955_14895.
- L-Selenomethionine <=> Selenomethionyl-tRNA(Met). ATP + L-Selenomethionine + tRNA(Met) <=> AMP + Diphosphate + Selenomethionyl-tRNA(Met) (R04773, EC 6.1.1.10). Catalysed by methionyl-tRNA synthetase: metG (LQ955_02870).
- L-Selenocysteine <=> L-Selenocystathionine. O-Succinyl-L-homoserine + L-Selenocysteine <=> L-Selenocystathionine + Succinate (R04946, EC 2.5.1.48). Catalysed by cystathionine gamma-synthase: LQ955_13010.
- trans-3-Chloroacrylic acid <=> trans-3-Chloroallyl aldehyde. trans-3-Chloroallyl aldehyde + H2O <=> trans-3-Chloroacrylic acid + 2 H+ (R05237, EC 1.2.1.3). Catalysed by aldehyde dehydrogenase (NAD+): LQ955_04825, LQ955_04965, LQ955_13970, LQ955_13975, LQ955_17050, LQ955_17470.
- trans-3-Chloroallyl aldehyde <=> trans-3-Chloro-2-propene-1-ol. trans-3-Chloro-2-propene-1-ol + NAD+ <=> trans-3-Chloroallyl aldehyde + NADH + H+ (R05233, EC 1.1.1.1). Catalysed by S-(hydroxymethyl)glutathione dehydrogenase / alcohol dehydrogenase: LQ955_14205; alcohol dehydrogenase, propanol-preferring: LQ955_05360, LQ955_07835.
- cis-3-Chloroacrylic acid <=> cis-3-Chloroallyl aldehyde. cis-3-Chloroallyl aldehyde + H2O <=> cis-3-Chloroacrylic acid + 2 H+ (R05238, EC 1.2.1.3). Catalysed by aldehyde dehydrogenase (NAD+): LQ955_04825, LQ955_04965, LQ955_13970, LQ955_13975, LQ955_17050, LQ955_17470.
- cis-3-Chloroallyl aldehyde <=> cis-3-Chloro-2-propene-1-ol. cis-3-Chloro-2-propene-1-ol + NAD+ <=> cis-3-Chloroallyl aldehyde + NADH + H+ (R05234, EC 1.1.1.1). Catalysed by S-(hydroxymethyl)glutathione dehydrogenase / alcohol dehydrogenase: LQ955_14205; alcohol dehydrogenase, propanol-preferring: LQ955_05360, LQ955_07835.
- Chloroacetic acid <=> Chloroacetaldehyde. Chloroacetaldehyde + NAD+ + H2O <=> Chloroacetic acid + NADH + H+ (R05286, EC 1.2.1.3). Catalysed by aldehyde dehydrogenase (NAD+): LQ955_04825, LQ955_04965, LQ955_13970, LQ955_13975, LQ955_17050, LQ955_17470.
- cis-2-Chloro-4-carboxymethylenebut-2-en-1,4-olide <=> 2-Chloromaleylacetate. cis-2-Chloro-4-carboxymethylenebut-2-en-1,4-olide + H2O <=> 2-Chloromaleylacetate (R05511, EC 3.1.1.45). Catalysed by carboxymethylenebutenolidase: LQ955_13650.
- 4-Chlorocatechol <=> 5-Chloro-2-hydroxymuconic semialdehyde. 4-Chlorocatechol + Oxygen <=> 5-Chloro-2-hydroxymuconic semialdehyde (R05406, EC 1.13.11.2). Catalysed by catechol 2,3-dioxygenase: LQ955_18420.
- L-Allothreonine <=> Glycine. L-Allothreonine <=> Glycine + Acetaldehyde (R06171, EC 4.1.2.48). Catalysed by threonine aldolase: LQ955_14510.
- (R)-Lipoate <=> Lipoyl-AMP. ATP + (R)-Lipoate <=> Diphosphate + Lipoyl-AMP (R07770, EC 6.3.1.20). Catalysed by lipoate---protein ligase: LQ955_16495.
- 4-Fluoromuconolactone <=> 2-Maleylacetate. 4-Fluoromuconolactone + H2O <=> 2-Maleylacetate + Hydrofluoric acid (R08121, EC 3.1.1.45). Catalysed by carboxymethylenebutenolidase: LQ955_13650.
- 1D-chiro-Inositol <=> 1-Keto-D-chiro-inositol. 1D-chiro-Inositol + NAD+ <=> 1-Keto-D-chiro-inositol + NADH + H+ (R09951, EC 1.1.1.369). Catalysed by myo-inositol 2-dehydrogenase / D-chiro-inositol 1-dehydrogenase: LQ955_19710.
- Linamarin <=> Acetone cyanohydrin. Linamarin + H2O <=> Acetone cyanohydrin + beta-D-Glucose (R10040, EC 3.2.1.21). Catalysed by beta-glucosidase: LQ955_07780; beta-glucosidase: LQ955_00190, LQ955_03405, LQ955_11610.
- (S)-2-Aminobutanoate <=> 2-Oxobutanoate. (S)-2-Aminobutanoate + 2-Oxoglutarate <=> 2-Oxobutanoate + L-Glutamate (R10991, EC 2.6.1.42). Catalysed by branched-chain amino acid aminotransferase: LQ955_11485.
- (R)-Lipoate <=> Enzyme N6-(lipoyl)lysine. ATP + (R)-Lipoate + [Lipoyl-carrier protein]-L-lysine <=> Protein N6-(lipoyl)lysine + AMP + Diphosphate (R11143, EC 6.3.1.20). Catalysed by lipoate---protein ligase: LQ955_16495.
- (R)-Lipoate <=> Lipoylprotein. ATP + (R)-Lipoate + Glycine cleavage system H <=> Lipoylprotein + AMP + Diphosphate (R12433, EC 6.3.1.20). Catalysed by lipoate---protein ligase: LQ955_16495.
- Dihydrolipoate <=> Dihydrolipoyl-AMP. ATP + Dihydrolipoate <=> Dihydrolipoyl-AMP + Diphosphate (R12434). Catalysed by lipoate---protein ligase: LQ955_16495.
- Daidzin <=> Daidzein. Daidzin + H2O <=> Daidzein + beta-D-Glucose (R13051, EC 3.2.1.21). Catalysed by beta-glucosidase: LQ955_07780; beta-glucosidase: LQ955_00190, LQ955_03405, LQ955_11610.
- 2-Aminoethylphosphonate <=> Phosphonoacetaldehyde. 2-Aminoethylphosphonate + Oxygen + H2O <=> Phosphonoacetaldehyde + Ammonia + Hydrogen peroxide (R13389, EC 1.5.3.27). Catalysed by 2-(methylaminoethyl)phosphonate oxidase: LQ955_04160.
- Acyl-[acyl-carrier protein] + Malonyl-[acyl-carrier protein] <=> 3-Oxoacyl-[acyl-carrier protein] + CO2 + Acyl-carrier protein (R02768, EC 2.3.1.179). Catalysed by 3-oxoacyl-[acyl-carrier-protein] synthase II: LQ955_05220, LQ955_19770.

Other genes on the map
- atpB (LQ955_04550): F0F1 ATP synthase subunit A [K02108]
- LQ955_04560: F0F1 ATP synthase subunit B [K02109]
- atpE (LQ955_04555): F0F1 ATP synthase subunit C [K02110]
- atpA (LQ955_04570): F0F1 ATP synthase subunit alpha [K02111; EC 7.1.2.2, 7.2.2.1]
- atpD (LQ955_04580): F0F1 ATP synthase subunit beta [K02112; EC 7.1.2.2, 7.2.2.1]
- LQ955_04585: F0F1 ATP synthase subunit epsilon [K02114]
- LQ955_04575: F0F1 ATP synthase subunit gamma [K02115]
- ctaD (LQ955_06855): cytochrome c oxidase subunit I [K02274; EC 7.1.1.9]
- coxB (LQ955_06860): cytochrome c oxidase subunit II [K02275; EC 7.1.1.9]
- LQ955_06825: heme-copper oxidase subunit III [K02276; EC 7.1.1.9]
- LQ955_18660: glucosamine-6-phosphate deaminase [K02564; EC 3.5.99.6]
- LQ955_06985: penicillin-binding protein 2 [K03587; EC 3.4.16.4]
- LQ955_03035: NAD(P)/FAD-dependent oxidoreductase [K03885; EC 1.6.5.9]
